Thiamine metabolism in Veillonella sp 6 1 27
Subsystem of AGORA2 Veillonella sp 6 1 27, a genome-scale metabolic model of Veillonella sp 6 1 27, version 2.01. It holds 9 reactions and 11 genes.

- 5-amino-1-(5-phospho-D-ribosyl)imidazole + H2O -> 4-Amino-5-hydroxymethyl-2-methylpyrimidine + glycolaldehyde + 0.5 O2 + phosphate in the cytosol. 4-amino-5-hydroxymethyl-2-methylpyrimidine synthetase, encoded by 450749.3.peg.1364.
- 4-Amino-5-hydroxymethyl-2-methylpyrimidine + ATP -> 4-Amino-2-methyl-5-phosphomethylpyrimidine + ADP + H+ in the cytosol. hydroxymethylpyrimidine kinase (ATP) (EC 2.7.1.49), encoded by 450749.3.peg.1490.
- 4-Amino-2-methyl-5-phosphomethylpyrimidine + ATP -> 2-Methyl-4-amino-5-hydroxymethylpyrimidine diphosphate + ADP in the cytosol. phosphomethylpyrimidine kinase (EC 2.7.4.7), encoded by 450749.3.1490_18.peg.
- 2-Methyl-4-amino-5-hydroxymethylpyrimidine diphosphate + 4-Methyl-5-(2-phosphoethyl)-thiazole + H+ -> Diphosphate + Thiamin monophosphate in the cytosol. thiamine-phosphate diphosphorylase (EC 2.5.1.3), encoded by 450749.3.peg.1362.
- ATP + Thiamin monophosphate -> ADP + Thiamine diphosphate in the cytosol. thiamine-phosphate kinase (EC 2.7.4.16), encoded by 450749.3.peg.421.
- 2-Methyl-4-amino-5-hydroxymethylpyrimidine diphosphate + 4-Methyl-5-[2-(phosphonooxy)ethyl]-1,3-thiazole-2-carboxylate + 2 H+ <-> CO2 + Diphosphate + Thiamin monophosphate in the cytosol. Thiamine-phosphate diphosphorylase, encoded by 450749.3.1362_5.peg or 450749.3.1489_5.peg.
- 5-amino-1-(5-phospho-D-ribosyl)imidazole + S-Adenosyl-L-methionine -> 4-Amino-2-methyl-5-phosphomethylpyrimidine + carbon monoxide + 5-Deoxyadenosine + Formate + 2 H+ + L-methionine in the cytosol. 4-amino-2-methyl-5-phosphomethylpyrimidine synthetase, encoded by 450749.3.1364_16.peg.
- 4-Methyl-5-(2-hydroxyethyl)-thiazole + ATP -> 4-Methyl-5-(2-phosphoethyl)-thiazole + ADP + H+ in the cytosol. hydroxyethylthiazole kinase (EC 2.7.1.50), encoded by 450749.3.peg.1489.
- ATP + L-cysteine + 1-deoxy-D-xylulose 5-phosphate + L-tyrosine -> 4-Hydroxy-benzyl alcohol + 4-Methyl-5-(2-phosphoethyl)-thiazole + L-alanine + AMP + CO2 + H2O + H+ + Diphosphate in the cytosol. thiazole phosphate synthesis, encoded by 450749.3.peg.1363 and 450749.3.peg.592.